Generated from BioCyc Pathway/Genome Database (SMRUCC/GCModeller): phosphatidylcholine biosynthesis V
Organism: an organism or community that the file does not name
3 reactions and 1 gene.

1. 2.1.1.17-RXN (_2.1.1.17-RXN)
   an L-1-phosphatidylethanolamine + S-adenosyl-L-methionine → a phosphatidyl-N-methylethanolamine + S-adenosyl-L-homocysteine + H+  (CCO-CYTOSOL)
   Genes: XC_0035

2. 2.1.1.71-RXN (_2.1.1.71-RXN)
   a phosphatidyl-N-methylethanolamine + S-adenosyl-L-methionine → a phosphatidyl-N-dimethylethanolamine + H+ + S-adenosyl-L-homocysteine  (CCO-CYTOSOL)
   Genes: XC_0035

3. phosphatidyl-N-dimethylethanolamine N-methyltransferase (RXN4FS-2), EC 2.1.1.71
   a phosphatidyl-N-dimethylethanolamine + S-adenosyl-L-methionine → a phosphatidylcholine + S-adenosyl-L-homocysteine + H+  (CCO-CYTOSOL)
   Genes: XC_0035